Citrobacter_portucalensis_Metacyc (JunGeng/Microbiota-D3), a genome-scale metabolic model of Citrobacter portucalensis: subsystems with one or two reactions (part 5 of 6)

3-oxoadipate degradation
- 3-oxoadipyl-CoA + CoA -> acetyl-CoA + succinyl-CoA in the system. beta-ketoadipyl-CoA thiolase;3-oxoadipyl-CoA thiolase;beta-ketoadipyl CoA thiolase;succinyl-CoA:acetyl-CoA C-succinyltransferase (EC 2.3.1.174), encoded by WP_079934868.1.

oxidized GTP and dGTP detoxification
- 8-oxo-GTP + H2O -> 8-oxo-GMP + diphosphate + H+ in the system. 8-oxo-GTP-diphosphatase;8-oxo-7,8-dihydro-guanosine-triphosphate pyrophosphohydrolase, encoded by mutT [WP_008786200.1]. PMID 17804481.
- 8-oxo-dGTP + H2O -> 8-oxo-dGMP + diphosphate + H+ in the system. 8-oxo-dGTP diphosphatase;8-oxo-7,8-dihydro-deoxyguanosine-triphosphate pyrophosphohydrolase (EC 3.6.1.55), encoded by mutT [WP_008786200.1]. PMID 15850400, 17804481.

cyclopropane fatty acid (CFA) biosynthesis
- Phospholipid-Olefinic-Fatty-Acids + S-Adenosyl-L-methionine -> S-adenosyl-L-homocysteine + H+ + Phospholipid-Cyclopropane-Fatty-Acids in the system. cyclopropane fatty acyl phospholipid synthase;cyclopropane-fatty-acyl-phospholipid synthase (EC 2.1.1.79), encoded by WP_048214272.1 or WP_048215499.1.

formaldehyde oxidation II (glutathione-dependent)
- NAD(P)+ + S-(hydroxymethyl)glutathione -> S-formylglutathione + NADH-P-OR-NOP + H+ in the system. hydroxymethylglutathione dehydrogenase;NAD- and glutathione-dependent formaldehyde dehydrogenase;S-hydroxymethyl-glutathione dehydrogenase;S-(hydroxymethyl)glutathione dehydrogenase (EC 1.1.1.284), encoded by WP_008784862.1.
- S-formylglutathione + H2O -> formate + glutathione + H+ in the system. S-formylglutathione hydrolase (EC 3.1.2.12), encoded by WP_008785267.1.

nitrate reduction VIIIb (dissimilatory)
- NADH + H+ + UQ -> NAD+ + UQH2 in the system. NADH:ubiquinone oxidoreductase 1 (external);NADH:ubiquinone oxidoreductase (internal);NADH:ubiquinone oxidoreductase 2 (external) (EC 1.6.5.9), encoded by WP_079934864.1.
- nitrate + UQH2 -> nitrite + UQ + H2O in the system. ubiquinol:nitrate oxidoreductase (EC 1.7.5.1), encoded by narI [WP_003833386.1] or narH [WP_003833388.1] or WP_079935302.1.

NADH to cytochrome bo oxidase electron transfer II
- NADH + H+ + UQ -> NAD+ + UQH2 in the system. NADH:ubiquinone oxidoreductase 1 (external);NADH:ubiquinone oxidoreductase (internal);NADH:ubiquinone oxidoreductase 2 (external) (EC 1.6.5.9), encoded by WP_079934864.1.
- oxygen + 2 UQH2 -> 2 UQ + 2 H2O in the system. ubiquinol oxidase (H+-transporting), encoded by LY264_RS18545 [WP_003831006.1] or LY264_RS18540 [WP_003831007.1] or cyoB [WP_003831008.1] or cyoA [WP_032942534.1].

NADH to cytochrome bd oxidase electron transfer II
- NADH + H+ + UQ -> NAD+ + UQH2 in the system. NADH:ubiquinone oxidoreductase 1 (external);NADH:ubiquinone oxidoreductase (internal);NADH:ubiquinone oxidoreductase 2 (external) (EC 1.6.5.9), encoded by WP_079934864.1.
- oxygen + 2 UQH2 -> 2 UQ + 2 H2O in the system. cytochrome bd-II terminal oxidase;cytochrome bd-I ubiquinol oxidase, encoded by WP_003831431.1 or cydA [WP_008784156.1] or WP_079934069.1 or WP_079934070.1 or WP_079935097.1 or WP_079935098.1.

aerobic respiration II (cytochrome c) (yeast)
- NADH + H+ + UQ -> NAD+ + UQH2 in the system. NADH:ubiquinone oxidoreductase 1 (external);NADH:ubiquinone oxidoreductase (internal);NADH:ubiquinone oxidoreductase 2 (external) (EC 1.6.5.9), encoded by WP_079934864.1.
- succinate + UQ -> fumarate + UQH2 in the system. succinate dehydrogenase (ubiquinone);succinate:quinone oxidoreductase;succinate-ubiquinone reductase (EC 1.3.5.1), encoded by WP_003022913.1 or sdhB [WP_003022921.1] or sdhD [WP_003831408.1] or sdhA [WP_003831409.1].

NAD/NADP-NADH/NADPH mitochondrial interconversion (yeast)
- NADH + H+ + UQ -> NAD+ + UQH2 in the system. NADH:ubiquinone oxidoreductase 1 (external);NADH:ubiquinone oxidoreductase (internal);NADH:ubiquinone oxidoreductase 2 (external) (EC 1.6.5.9), encoded by WP_079934864.1.
- ATP + NAD+ -> ADP + NADP+ + H+ in the system. NAD kinase;NAD(+) kinase (EC 2.7.1.23), encoded by WP_003826406.1.

glycerol-3-phosphate to cytochrome bo oxidase electron transfer
- oxygen + 2 UQH2 -> 2 UQ + 2 H2O in the system. ubiquinol oxidase (H+-transporting), encoded by LY264_RS18545 [WP_003831006.1] or LY264_RS18540 [WP_003831007.1] or cyoB [WP_003831008.1] or cyoA [WP_032942534.1].
- sn-glycerol 3-phosphate + UQ -> glycerone phosphate + UQH2 in the system. aerobic glycerol 3-phosphate dehydrogenase (EC 1.1.5.3), encoded by WP_008786343.1.

D-lactate to cytochrome bo oxidase electron transfer
- oxygen + 2 UQH2 -> 2 UQ + 2 H2O in the system. ubiquinol oxidase (H+-transporting), encoded by LY264_RS18545 [WP_003831006.1] or LY264_RS18540 [WP_003831007.1] or cyoB [WP_003831008.1] or cyoA [WP_032942534.1].
- (R)-lactate + UQ -> pyruvate + UQH2 in the system. D-lactate dehydrogenase (EC 1.1.5.12), encoded by WP_079934531.1.

pyruvate to cytochrome bo oxidase electron transfer
- oxygen + 2 UQH2 -> 2 UQ + 2 H2O in the system. ubiquinol oxidase (H+-transporting), encoded by LY264_RS18545 [WP_003831006.1] or LY264_RS18540 [WP_003831007.1] or cyoB [WP_003831008.1] or cyoA [WP_032942534.1].
- pyruvate + UQ + H2O -> acetate + CO2 + UQH2 in the system. pyruvate oxidase (EC 1.2.5.1), encoded by WP_032943955.1.

NADH to cytochrome bo oxidase electron transfer I
- oxygen + 2 UQH2 -> 2 UQ + 2 H2O in the system. ubiquinol oxidase (H+-transporting), encoded by LY264_RS18545 [WP_003831006.1] or LY264_RS18540 [WP_003831007.1] or cyoB [WP_003831008.1] or cyoA [WP_032942534.1].
- NADH + H+ + UQ <-> NAD+ + UQH2 in the system. NADH:ubiquinone oxidoreductase (H+-transporting);NADH dehydrogenase;NADH-ubiquinone oxidoreductase;proton-translocating NADH-quinone oxidoreductase (EC 7.1.1.2), encoded by nuoK [WP_000612644.1] or nuoN [WP_003027689.1] or WP_003027692.1 or nuoJ [WP_003028059.1] or nuoI [WP_003028062.1] or nuoE [WP_003028069.1] or nuoB [WP_003028075.1] or nuoA [WP_003028077.1] or WP_003031171.1 or nuoL [WP_003834744.1] or nuoC [WP_003834757.1] or WP_079934575.1 or WP_079934576.1 or WP_079934600.1.

succinate to cytochrome bo oxidase electron transfer
- oxygen + 2 UQH2 -> 2 UQ + 2 H2O in the system. ubiquinol oxidase (H+-transporting), encoded by LY264_RS18545 [WP_003831006.1] or LY264_RS18540 [WP_003831007.1] or cyoB [WP_003831008.1] or cyoA [WP_032942534.1].
- succinate + UQ -> fumarate + UQH2 in the system. succinate dehydrogenase (ubiquinone);succinate:quinone oxidoreductase;succinate-ubiquinone reductase (EC 1.3.5.1), encoded by WP_003022913.1 or sdhB [WP_003022921.1] or sdhD [WP_003831408.1] or sdhA [WP_003831409.1].

Kdo transfer to lipid IVA III (Chlamydia)
- CMP-3-deoxy-beta-D-manno-octulosonate + alpha-Kdo-(2->4)-alpha-Kdo-(2->6)-lipid IVA -> CMP + alpha-Kdo-(2->4)-alpha-Kdo-(2->4)-alpha-Kdo-(2->6)-lipid IVA + H+ in the system. Kdo transferase;KDO2-lipid IVA (2-4) 3-deoxy-D-manno-octulosonate  transferase (EC 2.4.99.15), encoded by WP_079935315.1.

glycerol-3-phosphate to hydrogen peroxide electron transport
- hydrogen peroxide + MQH2 -> Menaquinones + 2 H2O in the system. cytochrome c peroxidase, encoded by WP_079934317.1.
- sn-glycerol 3-phosphate + Menaquinones -> glycerone phosphate + MQH2 in the system. glycerol-3-phosphate dehydrogenase, anaerobic (EC 1.1.5.3), encoded by WP_003834686.1 or WP_071445255.1 or WP_079934562.1.

NADH to hydrogen peroxide electron transfer
- hydrogen peroxide + MQH2 -> Menaquinones + 2 H2O in the system. cytochrome c peroxidase, encoded by WP_079934317.1.
- Menaquinones + NADH + H+ -> MQH2 + NAD+ in the system. NADH:menaquinone oxidoreductase (H+-transporting), encoded by nuoK [WP_000612644.1] or nuoN [WP_003027689.1] or WP_003027692.1 or nuoJ [WP_003028059.1] or nuoI [WP_003028062.1] or nuoE [WP_003028069.1] or nuoB [WP_003028075.1] or nuoA [WP_003028077.1] or nuoL [WP_003834744.1] or nuoC [WP_003834757.1] or WP_079934575.1 or WP_079934576.1 or WP_079934600.1.

2-hydroxyparaconate and itatartarate biosynthesis
- 2-hydroxyparaconate + oxygen -> itatartarate + 2 H+ in the system. 2-hydroxyparaconate dioxygenase, encoded by LY264_RS15835 [WP_079934909.1].

itaconate biosynthesis II
- trans-aconitate + H+ -> CO2 + itaconate in the system. trans-aconitate decarboxylase, encoded by WP_008784199.1.

3-methylbutanol biosynthesis (engineered)
- 3-methyl-2-oxobutanoate + acetyl-CoA + H2O -> (2S)-2-isopropylmalate + CoA + H+ in the system. 2-isopropylmalate synthase (EC 2.3.3.13), encoded by leuA [WP_003829569.1].

phosphopantothenate biosynthesis III (archaebacteria)
- 2-dehydropantoate + NADPH + H+ -> (R)-pantoate + NADP+ in the system. 2-dehydropantoate 2-reductase (EC 1.1.1.169), encoded by WP_003829020.1 or panE [WP_032942532.1].

L-lysine degradation II (L-pipecolate pathway)
- 2-oxoglutarate + L-2-aminoadipate <-> 2-oxoadipate + L-glutamate in the system. 2-aminoadipatee:2-oxoglutarate aminotransferase;2-aminoadipate-2-oxoglutarate aminotransferase;L-2-aminoadipate aminotransferase;alpha-aminoadipate aminotransferase (EC 2.6.1.39), encoded by WP_008784843.1 or WP_079933956.1 or WP_079934424.1 or WP_079934845.1.

L-lysine biosynthesis IV
- 2-oxoglutarate + L-2-aminoadipate <-> 2-oxoadipate + L-glutamate in the system. 2-aminoadipatee:2-oxoglutarate aminotransferase;2-aminoadipate-2-oxoglutarate aminotransferase;L-2-aminoadipate aminotransferase;alpha-aminoadipate aminotransferase (EC 2.6.1.39), encoded by WP_008784843.1 or WP_079933956.1 or WP_079934424.1 or WP_079934845.1.

L-lysine degradation V
- 2-oxoglutarate + L-2-aminoadipate <-> 2-oxoadipate + L-glutamate in the system. 2-aminoadipatee:2-oxoglutarate aminotransferase;2-aminoadipate-2-oxoglutarate aminotransferase;L-2-aminoadipate aminotransferase;alpha-aminoadipate aminotransferase (EC 2.6.1.39), encoded by WP_008784843.1 or WP_079933956.1 or WP_079934424.1 or WP_079934845.1.

L-lysine biosynthesis V
- 2-oxoglutarate + L-2-aminoadipate <-> 2-oxoadipate + L-glutamate in the system. 2-aminoadipatee:2-oxoglutarate aminotransferase;2-aminoadipate-2-oxoglutarate aminotransferase;L-2-aminoadipate aminotransferase;alpha-aminoadipate aminotransferase (EC 2.6.1.39), encoded by WP_008784843.1 or WP_079933956.1 or WP_079934424.1 or WP_079934845.1.

L-lysine degradation XI (mammalian)
- 2-oxoglutarate + L-2-aminoadipate <-> 2-oxoadipate + L-glutamate in the system. 2-aminoadipatee:2-oxoglutarate aminotransferase;2-aminoadipate-2-oxoglutarate aminotransferase;L-2-aminoadipate aminotransferase;alpha-aminoadipate aminotransferase (EC 2.6.1.39), encoded by WP_008784843.1 or WP_079933956.1 or WP_079934424.1 or WP_079934845.1.

fructose degradation
- ATP + beta-D-fructofuranose 1-phosphate -> ADP + beta-D-fructose 1,6-bisphosphate + H+ in the system. 1-phosphofructokinase (EC 2.7.1.56), encoded by fruK [WP_003834544.1].

aerobic respiration I (cytochrome c)
- NADH + H+ + UQ <-> NAD+ + UQH2 in the system. NADH:ubiquinone oxidoreductase (H+-transporting);NADH dehydrogenase;NADH-ubiquinone oxidoreductase;proton-translocating NADH-quinone oxidoreductase (EC 7.1.1.2), encoded by nuoK [WP_000612644.1] or nuoN [WP_003027689.1] or WP_003027692.1 or nuoJ [WP_003028059.1] or nuoI [WP_003028062.1] or nuoE [WP_003028069.1] or nuoB [WP_003028075.1] or nuoA [WP_003028077.1] or WP_003031171.1 or nuoL [WP_003834744.1] or nuoC [WP_003834757.1] or WP_079934575.1 or WP_079934576.1 or WP_079934600.1.
- succinate + UQ -> fumarate + UQH2 in the system. succinate dehydrogenase (ubiquinone);succinate:quinone oxidoreductase;succinate-ubiquinone reductase (EC 1.3.5.1), encoded by WP_003022913.1 or sdhB [WP_003022921.1] or sdhD [WP_003831408.1] or sdhA [WP_003831409.1].

aerobic respiration III (alternative oxidase pathway)
- NADH + H+ + UQ <-> NAD+ + UQH2 in the system. NADH:ubiquinone oxidoreductase (H+-transporting);NADH dehydrogenase;NADH-ubiquinone oxidoreductase;proton-translocating NADH-quinone oxidoreductase (EC 7.1.1.2), encoded by nuoK [WP_000612644.1] or nuoN [WP_003027689.1] or WP_003027692.1 or nuoJ [WP_003028059.1] or nuoI [WP_003028062.1] or nuoE [WP_003028069.1] or nuoB [WP_003028075.1] or nuoA [WP_003028077.1] or WP_003031171.1 or nuoL [WP_003834744.1] or nuoC [WP_003834757.1] or WP_079934575.1 or WP_079934576.1 or WP_079934600.1.
- succinate + UQ -> fumarate + UQH2 in the system. succinate dehydrogenase (ubiquinone);succinate:quinone oxidoreductase;succinate-ubiquinone reductase (EC 1.3.5.1), encoded by WP_003022913.1 or sdhB [WP_003022921.1] or sdhD [WP_003831408.1] or sdhA [WP_003831409.1].

Fe(II) oxidation
- NADH + H+ + UQ <-> NAD+ + UQH2 in the system. NADH:ubiquinone oxidoreductase (H+-transporting);NADH dehydrogenase;NADH-ubiquinone oxidoreductase;proton-translocating NADH-quinone oxidoreductase (EC 7.1.1.2), encoded by nuoK [WP_000612644.1] or nuoN [WP_003027689.1] or WP_003027692.1 or nuoJ [WP_003028059.1] or nuoI [WP_003028062.1] or nuoE [WP_003028069.1] or nuoB [WP_003028075.1] or nuoA [WP_003028077.1] or WP_003031171.1 or nuoL [WP_003834744.1] or nuoC [WP_003834757.1] or WP_079934575.1 or WP_079934576.1 or WP_079934600.1.

NADH to cytochrome bd oxidase electron transfer I
- NADH + H+ + UQ <-> NAD+ + UQH2 in the system. NADH:ubiquinone oxidoreductase (H+-transporting);NADH dehydrogenase;NADH-ubiquinone oxidoreductase;proton-translocating NADH-quinone oxidoreductase (EC 7.1.1.2), encoded by nuoK [WP_000612644.1] or nuoN [WP_003027689.1] or WP_003027692.1 or nuoJ [WP_003028059.1] or nuoI [WP_003028062.1] or nuoE [WP_003028069.1] or nuoB [WP_003028075.1] or nuoA [WP_003028077.1] or WP_003031171.1 or nuoL [WP_003834744.1] or nuoC [WP_003834757.1] or WP_079934575.1 or WP_079934576.1 or WP_079934600.1.
- oxygen + 2 UQH2 -> 2 UQ + 2 H2O in the system. cytochrome bd-II terminal oxidase;cytochrome bd-I ubiquinol oxidase, encoded by WP_003831431.1 or cydA [WP_008784156.1] or WP_079934069.1 or WP_079934070.1 or WP_079935097.1 or WP_079935098.1.

superpathway of glycolysis, pyruvate dehydrogenase, TCA, and glyoxylate bypass
- CoA + NAD+ + pyruvate -> acetyl-CoA + CO2 + NADH in the system. pyruvate dehydrogenase, encoded by lpdA [WP_003829486.1] or WP_079934992.1.

pyruvate fermentation to acetate V
- CoA + NAD+ + pyruvate -> acetyl-CoA + CO2 + NADH in the system. pyruvate dehydrogenase, encoded by lpdA [WP_003829486.1] or WP_079934992.1.
- ATP + CoA + succinate <-> ADP + phosphate + succinyl-CoA in the system. succinyl-CoA synthetase (ADP-forming);succinate-CoA ligase;Succinyl-CoA ligase;succinyl-CoA ligase (EC 6.2.1.5), encoded by sucC [WP_003022927.1] or sucD [WP_003022929.1].

ammonia oxidation II (anaerobic)
- ammonium + 3 A-REDUCED-TORY-PROTEIN + nitric oxide + 2 H+ -> 3 Cytochromes-C-Oxidized + hydrazine + H2O in the system. hydrazine synthase (EC 1.7.2.7), encoded by WP_079935166.1. PMID 16598256.

pyruvate to cytochrome bd oxidase electron transfer
- pyruvate + UQ + H2O -> acetate + CO2 + UQH2 in the system. pyruvate oxidase (EC 1.2.5.1), encoded by WP_032943955.1.
- oxygen + 2 UQH2 -> 2 UQ + 2 H2O in the system. cytochrome bd-II terminal oxidase;cytochrome bd-I ubiquinol oxidase, encoded by WP_003831431.1 or cydA [WP_008784156.1] or WP_079934069.1 or WP_079934070.1 or WP_079935097.1 or WP_079935098.1.

L-glutamine degradation II
- 2-oxoglutarate + L-glutamine + NADPH + H+ -> 2 L-glutamate + NADP+ in the system. L-glutamate:NADP+ oxidoreductase (transaminating);glutamate synthase (EC 1.4.1.13), encoded by WP_020996357.1 or WP_032945128.1 or WP_079935151.1.

L-glutamate biosynthesis I
- 2-oxoglutarate + L-glutamine + NADPH + H+ -> 2 L-glutamate + NADP+ in the system. L-glutamate:NADP+ oxidoreductase (transaminating);glutamate synthase (EC 1.4.1.13), encoded by WP_020996357.1 or WP_032945128.1 or WP_079935151.1.

arsenate detoxification II (glutaredoxin)
- ATP + H2O -> ADP + H+ + phosphate in the system. arsenite-translocating ATPase, encoded by WP_079935438.1 or WP_079935440.1.

ATP biosynthesis
- ATP + H2O <-> ADP + H+ + phosphate in the system. ATP synthase;H+-translocating V-ATPase;ATP hydrolase (EC 7.1.2.2), encoded by atpD [WP_003023806.1] or LY264_RS24575 [WP_003023809.1] or atpF [WP_003827022.1] or atpH [WP_003827024.1] or atpG [WP_006687765.1] or WP_047410431.1.

adenosylcobalamin salvage from cobalamin
- 2 CPD-20904 + Reduced-Flavoproteins -> 2 CPD-20905 + Oxidized-Flavoproteins + 2 H+ in the system. cob(II)alamin reductase, encoded by WP_048235091.1 or WP_079933985.1.

cobalamin salvage (eukaryotic)
- 2 CPD-20904 + Reduced-Flavoproteins -> 2 CPD-20905 + Oxidized-Flavoproteins + 2 H+ in the system. cob(II)alamin reductase, encoded by WP_048235091.1 or WP_079933985.1.

formate to trimethylamine N-oxide electron transfer
- formate + Menaquinones + H+ -> CO2 + MQH2 in the system. formate dehydrogenase;formate dehydrogenase N (EC 1.17.5.3), encoded by fdnI [WP_003020054.1] or fdoI [WP_003028686.1] or fdoH [WP_003825273.1] or fdnH [WP_003833024.1] or WP_095533095.1 or WP_139762116.1.
- MQH2 + H+ + trimethylamine N-oxide -> Menaquinones + trimethylamine + H2O in the system. menaquinol:trimethylamine N-oxide oxidoreductase (EC 1.7.2.3), encoded by torC [WP_003831126.1] or WP_032944018.1 or WP_048235934.1 or WP_079934545.1 or WP_079934821.1.

formate to dimethyl sulfoxide electron transfer
- formate + Menaquinones + H+ -> CO2 + MQH2 in the system. formate dehydrogenase;formate dehydrogenase N (EC 1.17.5.3), encoded by fdnI [WP_003020054.1] or fdoI [WP_003028686.1] or fdoH [WP_003825273.1] or fdnH [WP_003833024.1] or WP_095533095.1 or WP_139762116.1.
- dimethyl sulfoxide + MQH2 -> dimethyl sulfide + Menaquinones + H2O in the system. dimethyl sulfoxide reductase (EC 1.8.5.3), encoded by dmsB [WP_003831905.1] or WP_008784074.1 or WP_008784257.1 or WP_079934010.1 or WP_079934670.1.

nitrate reduction III (dissimilatory)
- formate + Menaquinones + H+ -> CO2 + MQH2 in the system. formate dehydrogenase;formate dehydrogenase N (EC 1.17.5.3), encoded by fdnI [WP_003020054.1] or fdoI [WP_003028686.1] or fdoH [WP_003825273.1] or fdnH [WP_003833024.1] or WP_095533095.1 or WP_139762116.1.
- MQH2 + nitrate -> Menaquinones + nitrite + H2O in the system. nitrate reductase;menaquinol:nitrate oxidoreductase (EC 1.7.5.1), encoded by narI [WP_003833047.1] or narI [WP_003833386.1] or narH [WP_003833388.1] or WP_008784806.1 or narH [WP_008784807.1] or WP_079935302.1.

L-asparagine biosynthesis I
- ATP + L-glutamine + L-aspartate + H2O -> AMP + L-asparagine + L-glutamate + diphosphate + H+ in the system. asparagine synthetase;L-aspartate:L-glutamine amido-ligase (AMP-forming) (EC 6.3.5.4), encoded by asnB [WP_008784099.1].

D-malate degradation
- (R)-malate + NAD+ -> CO2 + NADH + pyruvate in the system. D-malate dehydrogenase (decarboxylating) (EC 1.1.1.83), encoded by WP_079934746.1.

L-malate degradation II
- (S)-malate + NAD+ -> CO2 + NADH + pyruvate in the system. malic enzyme (NAD);malate dehydrogenase;malate dehydrogenase, NAD-requiring;NAD+-dependent malate dehydrogenase (EC 1.1.1.38), encoded by maeA [WP_003833011.1] or WP_079933970.1.

methylglyoxal degradation IV
- methylglyoxal + NADPH + H+ -> (S)-lactaldehyde + NADP+ in the system. NADPH-dependent methylglyoxal reductase;methylglyoxal reductase (NADPH-dependent) (EC 1.1.1.283), encoded by WP_079934003.1.

hydrogen to trimethylamine N-oxide electron transfer
- MQH2 + H+ + trimethylamine N-oxide -> Menaquinones + trimethylamine + H2O in the system. menaquinol:trimethylamine N-oxide oxidoreductase (EC 1.7.2.3), encoded by torC [WP_003831126.1] or WP_032944018.1 or WP_048235934.1 or WP_079934545.1 or WP_079934821.1.
- H2 + Menaquinones <-> MQH2 in the system. hydrogen:menaquinone oxidoreductase (EC 1.12.99.6), encoded by hybO [WP_003024486.1] or hybC [WP_003828353.1] or hybB [WP_003828354.1] or hybA [WP_003828357.1] or WP_032942453.1 or WP_079935099.1 or WP_095533162.1.

NADH to trimethylamine N-oxide electron transfer
- MQH2 + H+ + trimethylamine N-oxide -> Menaquinones + trimethylamine + H2O in the system. menaquinol:trimethylamine N-oxide oxidoreductase (EC 1.7.2.3), encoded by torC [WP_003831126.1] or WP_032944018.1 or WP_048235934.1 or WP_079934545.1 or WP_079934821.1.
- Menaquinones + NADH + H+ -> MQH2 + NAD+ in the system. NADH:menaquinone oxidoreductase (H+-transporting), encoded by nuoK [WP_000612644.1] or nuoN [WP_003027689.1] or WP_003027692.1 or nuoJ [WP_003028059.1] or nuoI [WP_003028062.1] or nuoE [WP_003028069.1] or nuoB [WP_003028075.1] or nuoA [WP_003028077.1] or nuoL [WP_003834744.1] or nuoC [WP_003834757.1] or WP_079934575.1 or WP_079934576.1 or WP_079934600.1.

hydrogen to dimethyl sulfoxide electron transfer
- H2 + Menaquinones <-> MQH2 in the system. hydrogen:menaquinone oxidoreductase (EC 1.12.99.6), encoded by hybO [WP_003024486.1] or hybC [WP_003828353.1] or hybB [WP_003828354.1] or hybA [WP_003828357.1] or WP_032942453.1 or WP_079935099.1 or WP_095533162.1.
- dimethyl sulfoxide + MQH2 -> dimethyl sulfide + Menaquinones + H2O in the system. dimethyl sulfoxide reductase (EC 1.8.5.3), encoded by dmsB [WP_003831905.1] or WP_008784074.1 or WP_008784257.1 or WP_079934010.1 or WP_079934670.1.

hydrogen to fumarate electron transfer
- H2 + Menaquinones <-> MQH2 in the system. hydrogen:menaquinone oxidoreductase (EC 1.12.99.6), encoded by hybO [WP_003024486.1] or hybC [WP_003828353.1] or hybB [WP_003828354.1] or hybA [WP_003828357.1] or WP_032942453.1 or WP_079935099.1 or WP_095533162.1.
- fumarate + MQH2 <-> Menaquinones + succinate in the system. fumarate reductase (EC 1.3.5.4), encoded by frdD [WP_003025535.1] or frdC [WP_003025537.1] or frdA [WP_003830519.1] or WP_008785993.1.

glycerol-3-phosphate to fumarate electron transfer
- fumarate + MQH2 <-> Menaquinones + succinate in the system. fumarate reductase (EC 1.3.5.4), encoded by frdD [WP_003025535.1] or frdC [WP_003025537.1] or frdA [WP_003830519.1] or WP_008785993.1.
- sn-glycerol 3-phosphate + Menaquinones -> glycerone phosphate + MQH2 in the system. glycerol-3-phosphate dehydrogenase, anaerobic (EC 1.1.5.3), encoded by WP_003834686.1 or WP_071445255.1 or WP_079934562.1.

NADH to fumarate electron transfer
- fumarate + MQH2 <-> Menaquinones + succinate in the system. fumarate reductase (EC 1.3.5.4), encoded by frdD [WP_003025535.1] or frdC [WP_003025537.1] or frdA [WP_003830519.1] or WP_008785993.1.
- Menaquinones + NADH + H+ -> MQH2 + NAD+ in the system. NADH:menaquinone oxidoreductase (H+-transporting), encoded by nuoK [WP_000612644.1] or nuoN [WP_003027689.1] or WP_003027692.1 or nuoJ [WP_003028059.1] or nuoI [WP_003028062.1] or nuoE [WP_003028069.1] or nuoB [WP_003028075.1] or nuoA [WP_003028077.1] or nuoL [WP_003834744.1] or nuoC [WP_003834757.1] or WP_079934575.1 or WP_079934576.1 or WP_079934600.1.

nitrate reduction IX (dissimilatory)
- MQH2 + nitrate -> Menaquinones + nitrite + H2O in the system. nitrate reductase;menaquinol:nitrate oxidoreductase (EC 1.7.5.1), encoded by narI [WP_003833047.1] or narI [WP_003833386.1] or narH [WP_003833388.1] or WP_008784806.1 or narH [WP_008784807.1] or WP_079935302.1.
- sn-glycerol 3-phosphate + Menaquinones -> glycerone phosphate + MQH2 in the system. glycerol-3-phosphate dehydrogenase, anaerobic (EC 1.1.5.3), encoded by WP_003834686.1 or WP_071445255.1 or WP_079934562.1.

nitrate reduction VIII (dissimilatory)
- MQH2 + nitrate -> Menaquinones + nitrite + H2O in the system. nitrate reductase;menaquinol:nitrate oxidoreductase (EC 1.7.5.1), encoded by narI [WP_003833047.1] or narI [WP_003833386.1] or narH [WP_003833388.1] or WP_008784806.1 or narH [WP_008784807.1] or WP_079935302.1.
- Menaquinones + NADH + H+ -> MQH2 + NAD+ in the system. NADH:menaquinone oxidoreductase (H+-transporting), encoded by nuoK [WP_000612644.1] or nuoN [WP_003027689.1] or WP_003027692.1 or nuoJ [WP_003028059.1] or nuoI [WP_003028062.1] or nuoE [WP_003028069.1] or nuoB [WP_003028075.1] or nuoA [WP_003028077.1] or nuoL [WP_003834744.1] or nuoC [WP_003834757.1] or WP_079934575.1 or WP_079934576.1 or WP_079934600.1.

phosalacine biosynthesis
- acetyl-CoA + demethyl-L-phosphinothricin -> CoA + N-acetyldemethyl-L-phosphinothricin + H+ in the system. demethyl-phosphinothricin N-acetyltransferase (EC 2.3.1.183), encoded by WP_079934169.1. PMID 19516340.

phosphinothricin tripeptide biosynthesis
- acetyl-CoA + demethyl-L-phosphinothricin -> CoA + N-acetyldemethyl-L-phosphinothricin + H+ in the system. demethyl-phosphinothricin N-acetyltransferase (EC 2.3.1.183), encoded by WP_079934169.1. PMID 19516340.

penicillin G and penicillin V biosynthesis
- ATP + CoA + phenylacetate -> AMP + phenylacetyl-CoA + diphosphate in the system. phenylacetate-CoA ligase;phenylacetyl-CoA ligase (EC 6.2.1.30), encoded by paaK [WP_003832244.1].

phenylacetate degradation II (anaerobic)
- ATP + CoA + phenylacetate -> AMP + phenylacetyl-CoA + diphosphate in the system. phenylacetate-CoA ligase;phenylacetyl-CoA ligase (EC 6.2.1.30), encoded by paaK [WP_003832244.1].

L-phenylalanine degradation IV (mammalian, via side chain)
- ATP + CoA + phenylacetate -> AMP + phenylacetyl-CoA + diphosphate in the system. phenylacetate-CoA ligase;phenylacetyl-CoA ligase (EC 6.2.1.30), encoded by paaK [WP_003832244.1].
- 2-oxoglutarate + L-phenylalanine <-> L-glutamate + 3-phenyl-2-oxopropanoate in the system. phenylalanine aminotransferase;phenylalanine transaminase;glutamate:phenylpyruvate aminotransferase;glutamate:phenylalanine aminotransferase;L-phenylalanine aminotransferase;L-phenylalanine:2-oxoglutarate aminotransferase;L-phenylalanine transaminase (EC 2.6.1.1, 2.6.1.57, 2.6.1.27), encoded by WP_003018014.1 or WP_048235707.1 or WP_060683094.1.

L-phenylalanine degradation VI (Stickland reaction)
- 2-oxoglutarate + L-phenylalanine <-> L-glutamate + 3-phenyl-2-oxopropanoate in the system. phenylalanine aminotransferase;phenylalanine transaminase;glutamate:phenylpyruvate aminotransferase;glutamate:phenylalanine aminotransferase;L-phenylalanine aminotransferase;L-phenylalanine:2-oxoglutarate aminotransferase;L-phenylalanine transaminase (EC 2.6.1.1, 2.6.1.57, 2.6.1.27), encoded by WP_003018014.1 or WP_048235707.1 or WP_060683094.1.

L-phenylalanine degradation II (anaerobic)
- 2-oxoglutarate + L-phenylalanine <-> L-glutamate + 3-phenyl-2-oxopropanoate in the system. phenylalanine aminotransferase;phenylalanine transaminase;glutamate:phenylpyruvate aminotransferase;glutamate:phenylalanine aminotransferase;L-phenylalanine aminotransferase;L-phenylalanine:2-oxoglutarate aminotransferase;L-phenylalanine transaminase (EC 2.6.1.1, 2.6.1.57, 2.6.1.27), encoded by WP_003018014.1 or WP_048235707.1 or WP_060683094.1.

L-phenylalanine degradation III
- 2-oxoglutarate + L-phenylalanine <-> L-glutamate + 3-phenyl-2-oxopropanoate in the system. phenylalanine aminotransferase;phenylalanine transaminase;glutamate:phenylpyruvate aminotransferase;glutamate:phenylalanine aminotransferase;L-phenylalanine aminotransferase;L-phenylalanine:2-oxoglutarate aminotransferase;L-phenylalanine transaminase (EC 2.6.1.1, 2.6.1.57, 2.6.1.27), encoded by WP_003018014.1 or WP_048235707.1 or WP_060683094.1.

NADH to dimethyl sulfoxide electron transfer
- Menaquinones + NADH + H+ -> MQH2 + NAD+ in the system. NADH:menaquinone oxidoreductase (H+-transporting), encoded by nuoK [WP_000612644.1] or nuoN [WP_003027689.1] or WP_003027692.1 or nuoJ [WP_003028059.1] or nuoI [WP_003028062.1] or nuoE [WP_003028069.1] or nuoB [WP_003028075.1] or nuoA [WP_003028077.1] or nuoL [WP_003834744.1] or nuoC [WP_003834757.1] or WP_079934575.1 or WP_079934576.1 or WP_079934600.1.
- dimethyl sulfoxide + MQH2 -> dimethyl sulfide + Menaquinones + H2O in the system. dimethyl sulfoxide reductase (EC 1.8.5.3), encoded by dmsB [WP_003831905.1] or WP_008784074.1 or WP_008784257.1 or WP_079934010.1 or WP_079934670.1.

nitrate reduction I (denitrification)
- ->. nitrate:nitrite antiporter, encoded by LY264_RS11550 [WP_003833390.1] or WP_057068225.1.

nitrate reduction VII (denitrification)
- ->. nitrate:nitrite antiporter, encoded by LY264_RS11550 [WP_003833390.1] or WP_057068225.1.

formaldehyde oxidation V (bacillithiol-dependent)
- S-(hydroxymethyl)bacillithiol + NAD+ -> S-formylbacillithiol + NADH + H+ in the system. S-(hydroxymethyl)bacillithiol dehydrogenase (EC 1.1.1.306), encoded by WP_032943579.1.

IM-2 type gamma-butyrolactones biosynthesis
- A-factor type gamma-butyrolactone + NADPH + H+ -> IM-2-type-lactones + NADP+ in the system. A-factor type gamma-butyrolactone 6-reductase (6R-forming), encoded by WP_048215587.1 or WP_079934321.1.

D-threonate degradation
- ATP + D-threonate -> ADP + 4-phospho-D-threonate + H+ in the system. D-threonate 4-kinase (EC 2.7.1.219), encoded by WP_079934989.1.
- 3-dehydro-4-phospho-L-erythronate + H+ -> CO2 + glycerone phosphate in the system. 3-dehydro-4-phospho-D-threonate decarboxylase (EC 4.1.1.104), encoded by WP_008784146.1.

L-threonate degradation
- ATP + 3-dehydro-L-erythronate -> ADP + 3-dehydro-4-phospho-L-erythronate + H+ in the system. 3-dehydro-D-threonate 4-kinase (EC 2.7.1.217), encoded by WP_079934622.1.
- 3-dehydro-4-phospho-L-erythronate + H+ -> CO2 + glycerone phosphate in the system. 3-dehydro-4-phospho-D-threonate decarboxylase (EC 4.1.1.104), encoded by WP_008784146.1.

D-erythronate degradation II
- ATP + 3-dehydro-D-erythronate -> ADP + 3-dehydro-4-phospho-D-erythronate + H+ in the system. 3-dehydro-L-threonate 4-kinase (EC 2.7.1.217), encoded by WP_079934622.1.
- 3-dehydro-4-phospho-D-erythronate + H+ -> CO2 + glycerone phosphate in the system. 3-dehydro-4-phospho-D-erythronate decarboxylase (EC 4.1.1.104), encoded by WP_008784146.1.

D-erythronate degradation I
- 3-dehydro-4-phospho-D-erythronate + H+ -> CO2 + glycerone phosphate in the system. 3-dehydro-4-phospho-D-erythronate decarboxylase (EC 4.1.1.104), encoded by WP_008784146.1.

hentriaconta-3,6,9,12,15,19,22,25,28-nonaene biosynthesis
- (6Z,9Z,12Z,15Z)-3-oxo-2-[(2Z,5Z,8Z,11Z)-tetradeca-2,5,8,11-tetraen-1-yl]octadeca-6,9,12,15-tetraenoate + NADPH + H+ -> (6Z,9Z,12Z,15Z)-3-hydroxy-2-[(2Z,5Z,8Z,11Z)-tetradeca-2,5,8,11-tetraen-1-yl]octadeca-6,9,12,15-tetraenoate + NADP+ in the system. hentriaconta-3,6,9,12,19,22,25,28-octaene-16-one-15-oate reductase (EC 1.1.1.412), encoded by WP_003834312.1.

jasmonoyl-L-isoleucine inactivation
- (+)-7-epi-12-hydroxyjasmonoyl-L-isoleucine + H2O -> cis-tuberonic acid + L-isoleucine in the system. 12-hydroxyjasmonoyl-L-isoleucine hydrolase (EC 3.5.1.127), encoded by LY264_RS12560 [WP_048227597.1].

succinate to cytochrome bd oxidase electron transfer
- oxygen + 2 UQH2 -> 2 UQ + 2 H2O in the system. cytochrome bd-II terminal oxidase;cytochrome bd-I ubiquinol oxidase, encoded by WP_003831431.1 or cydA [WP_008784156.1] or WP_079934069.1 or WP_079934070.1 or WP_079935097.1 or WP_079935098.1.
- succinate + UQ -> fumarate + UQH2 in the system. succinate dehydrogenase (ubiquinone);succinate:quinone oxidoreductase;succinate-ubiquinone reductase (EC 1.3.5.1), encoded by WP_003022913.1 or sdhB [WP_003022921.1] or sdhD [WP_003831408.1] or sdhA [WP_003831409.1].

thiosulfate disproportionation III (quinone)
- MQH2 + thiosulfate -> hydrogen sulfide + Menaquinones + H+ + sulfite in the system. thiosulfate reductase (quinone) (EC 1.8.5.5), encoded by LY264_RS13770 [WP_020996435.1] or WP_048215988.1 or WP_048215989.1 or WP_048235084.1 or WP_048235471.1.

roseoflavin biosynthesis
- ATP + riboflavin -> ADP + FMN + H+ in the system. riboflavin kinase (EC 2.7.1.26), encoded by ribF [WP_003829725.1].

oleandomycin activation/inactivation
- ATP + H2O -> ADP + H+ + phosphate in the system. glucosyl-oleandomycin-exporting ATPase (EC 7.6.2.2), encoded by WP_003827754.1 or WP_003829940.1 or WP_008784214.1 or WP_008784281.1.

D-xylose degradation I
- Xylose <-> D-xylulose in the system. D-xylose isomerase (EC 5.3.1.5), encoded by WP_048236992.1.
- ATP + D-xylulose -> ADP + H+ + D-xylulose 5-phosphate in the system. D-xylulokinase;xylulose kinase;D-xyulokinase;D-xylulose kinase (EC 2.7.1.17), encoded by WP_079934334.1.

D-arabitol degradation
- ATP + D-xylulose -> ADP + H+ + D-xylulose 5-phosphate in the system. D-xylulokinase;xylulose kinase;D-xyulokinase;D-xylulose kinase (EC 2.7.1.17), encoded by WP_079934334.1.

xanthine and xanthosine salvage
- phosphate + xanthosine -> alpha-D-ribose-1-phosphate + xanthine in the system. xanthosine phosphorylase;purine nucleoside phosphorylase (EC 2.4.2.1), encoded by ppnP [WP_003021477.1] or WP_079935167.1. PMID 11337031, 12180982.
- 5-phospho-alpha-D-ribose 1-diphosphate + xanthine -> diphosphate + XMP in the system. xanthine phosphoribosyltransferase (EC 2.4.2.22), encoded by gpt [WP_003031380.1].

heme b biosynthesis IV (Gram-positive bacteria)
- 4 H+ + uroporphyrinogen-III -> 4 CO2 + coproporphyrinogen III in the system. uroporphyrinogen-III decarboxylase;uroporphyrinogen decarboxylase;uroporphyrinogen III decarboxylase (EC 4.1.1.37), encoded by WP_048237130.1.

urea degradation II
- 2 H+ + urea + H2O <-> 2 ammonium + CO2 in the system. urease (EC 3.5.1.5), encoded by LY264_RS03420 [WP_003024678.1] or WP_071446135.1 or WP_079935214.1.

pyrimidine nucleobases salvage I
- 5-phospho-alpha-D-ribose 1-diphosphate + uracil -> diphosphate + UMP in the system. uracil phosphoribosyltransferase (EC 2.4.2.9), encoded by upp [WP_003835110.1].

teichuronic acid biosynthesis (B. subtilis 168)
- UDP-alpha-D-glucose + 2 NAD+ + H2O -> 2 NADH + 3 H+ + UDP-alpha-D-glucuronate in the system. UDP-glucose 6-dehydrogenase;UDP-glucose dehydrogenase (EC 1.1.1.22), encoded by WP_079935278.1.
- UDP-N-acetyl-alpha-D-glucosamine <-> UDP-N-acetyl-alpha-D-galactosamine in the system. UDP-N-acetylglucosamine C4-epimerase;UDP-N-acetylgalactosamine 4-epimerase;UDP-N-acetylglucosamine 4-epimerase;UDP-N-acetylglucosamine 4'-epimerase;UDP-N-acetyl-glucosamine 4-epimerase (EC 5.1.3.7), encoded by WP_079934242.1.

UDP-alpha-D-glucuronate biosynthesis (from UDP-glucose)
- UDP-alpha-D-glucose + 2 NAD+ + H2O -> 2 NADH + 3 H+ + UDP-alpha-D-glucuronate in the system. UDP-glucose 6-dehydrogenase;UDP-glucose dehydrogenase (EC 1.1.1.22), encoded by WP_079935278.1.

UDP-N-acetyl-alpha-D-mannosaminouronate biosynthesis
- UDP-N-acetyl-alpha-D-glucosamine <-> UDP-N-acetyl-alpha-D-mannosamine in the system. UDP-N-acetylglucosamine 2-epimerase;UDP-N-acetyl glucosamine 2-epimerase (EC 5.1.3.14), encoded by WP_032934208.1.
- 2 NAD+ + UDP-N-acetyl-alpha-D-mannosamine + H2O -> 2 NADH + 3 H+ + UDP-N-acetyl-alpha-D-mannosaminuronate in the system. UDP-N-acetyl-D-mannosamine dehydrogenase (EC 1.1.1.336), encoded by WP_079935203.1.

colanic acid building blocks biosynthesis
- UDP-alpha-D-glucose <-> UDP-alpha-D-galactose in the system. UDP-glucose 4-epimerase;UDP-galactose 4-epimerase;UDP-D-glucose/UDP-D-galactose 4-epimerase;UDP-glucose-4-epimerase (EC 5.1.3.2), encoded by galE [WP_003831462.1] or WP_079934242.1.

superpathway of UDP-glucose-derived O-antigen building blocks biosynthesis
- UDP-alpha-D-glucose <-> UDP-alpha-D-galactose in the system. UDP-glucose 4-epimerase;UDP-galactose 4-epimerase;UDP-D-glucose/UDP-D-galactose 4-epimerase;UDP-glucose-4-epimerase (EC 5.1.3.2), encoded by galE [WP_003831462.1] or WP_079934242.1.

UDP-alpha-D-galactose biosynthesis
- UDP-alpha-D-glucose <-> UDP-alpha-D-galactose in the system. UDP-glucose 4-epimerase;UDP-galactose 4-epimerase;UDP-D-glucose/UDP-D-galactose 4-epimerase;UDP-glucose-4-epimerase (EC 5.1.3.2), encoded by galE [WP_003831462.1] or WP_079934242.1.